Microbial metabolism in diverse environments - Robiginitalea rubriflava IMCC43444
KEGG pathway rrv01120
Organism: Robiginitalea rubriflava IMCC43444
Genes are placed on KEGG's reference pathway by orthology. The organism may not use every step.
Only part of this genome's gene assignments is listed here.
Class: Pathway map

[Reactions]
* Acetyl-CoA <=> Malonyl-CoA. ATP + Acetyl-CoA + HCO3- <=> ADP + Orthophosphate + Malonyl-CoA (R00742, EC 6.4.1.2). Catalysed by acetyl-CoA carboxylase, biotin carboxylase subunit: accC (ACT6NU_06735); acetyl-CoA carboxylase carboxyl transferase subunit beta: accD (ACT6NU_02215).
* Fumarate <=> (S)-Malate. (S)-Malate <=> Fumarate + H2O (R01082, EC 4.2.1.2). Catalysed by fumarate hydratase, class II: fumC (ACT6NU_14090).
* Succinate <=> Succinyl-CoA. ATP + Succinate + CoA <=> ADP + Orthophosphate + Succinyl-CoA (R00405, EC 6.2.1.5). Catalysed by succinyl-CoA synthetase alpha subunit: sucD (ACT6NU_13670); succinyl-CoA synthetase beta subunit: sucC (ACT6NU_10645).
* D-Glyceraldehyde 3-phosphate <=> Glycerone phosphate (R01015, EC 5.3.1.1). Catalysed by triosephosphate isomerase (TIM): tpiA (ACT6NU_10195).
* Acetate <=> Acetyl-CoA. ATP + Acetate + CoA <=> AMP + Diphosphate + Acetyl-CoA (R00235, EC 6.2.1.1). Catalysed by acetyl-CoA synthetase: acs (ACT6NU_11930).
* L-Aspartate <=> 4-Phospho-L-aspartate. ATP + L-Aspartate <=> ADP + 4-Phospho-L-aspartate (R00480, EC 2.7.2.4). Catalysed by bifunctional aspartokinase / homoserine dehydrogenase 1: thrA (ACT6NU_11810).
* Sulfate <=> Adenylyl sulfate. ATP + Sulfate <=> Diphosphate + Adenylyl sulfate (R00529, EC 2.7.7.4). Catalysed by sulfate adenylyltransferase subunit 2: cysD (ACT6NU_02620).
* Pyruvate <=> Phosphoenolpyruvate. ATP + Pyruvate <=> ADP + Phosphoenolpyruvate (R00200, EC 2.7.1.40). Catalysed by pyruvate kinase: pyk (ACT6NU_06920).
* Pyruvate <=> Acetyl-CoA. Pyruvate + CoA + NAD+ <=> Acetyl-CoA + CO2 + NADH + H+ (R00209, EC 1.2.1.104). Catalysed by dihydrolipoyl dehydrogenase: lpdA (ACT6NU_11590), lpdA (ACT6NU_12745).
* 2-Oxoglutarate <=> Succinyl-CoA. 2-Oxoglutarate + CoA + NAD+ <=> Succinyl-CoA + CO2 + NADH + H+ (R08549, EC 1.2.1.105). Catalysed by dihydrolipoyl dehydrogenase: lpdA.
* beta-D-Glucose <=> beta-D-Glucose 6-phosphate. Polyphosphate + beta-D-Glucose <=> Polyphosphate + beta-D-Glucose 6-phosphate (R02187, EC 2.7.1.63). Catalysed by polyphosphate glucokinase: ppgK (ACT6NU_09955).
* alpha-D-Glucose <=> alpha-D-Glucose 6-phosphate. Polyphosphate + alpha-D-Glucose <=> Polyphosphate + alpha-D-Glucose 6-phosphate (R02189, EC 2.7.1.63). Catalysed by polyphosphate glucokinase: ppgK.
* L-Homoserine <=> L-Aspartate 4-semialdehyde. L-Homoserine + NAD+ <=> L-Aspartate 4-semialdehyde + NADH + H+ (R01773, EC 1.1.1.3). Catalysed by bifunctional aspartokinase / homoserine dehydrogenase 1: thrA.
* L-Homoserine <=> L-Aspartate 4-semialdehyde. L-Homoserine + NADP+ <=> L-Aspartate 4-semialdehyde + NADPH + H+ (R01775, EC 1.1.1.3). Catalysed by bifunctional aspartokinase / homoserine dehydrogenase 1: thrA.
* 2,3,4,5-Tetrahydrodipicolinate <=> (2S,4S)-4-Hydroxy-2,3,4,5-tetrahydrodipicolinate. 2,3,4,5-Tetrahydrodipicolinate + NAD+ + H2O <=> (2S,4S)-4-Hydroxy-2,3,4,5-tetrahydrodipicolinate + NADH + H+ (R04198, EC 1.17.1.8). Catalysed by 4-hydroxy-tetrahydrodipicolinate reductase: dapB (ACT6NU_01160).
* 2,3,4,5-Tetrahydrodipicolinate <=> (2S,4S)-4-Hydroxy-2,3,4,5-tetrahydrodipicolinate. 2,3,4,5-Tetrahydrodipicolinate + NADP+ + H2O <=> (2S,4S)-4-Hydroxy-2,3,4,5-tetrahydrodipicolinate + NADPH + H+ (R04199, EC 1.17.1.8). Catalysed by 4-hydroxy-tetrahydrodipicolinate reductase: dapB.
